L-homocysteine biosynthesis in an organism or community that the file does not name
Subsystem of GCA_051201525.1 (dienerlab/2026_strain_course), a genome-scale metabolic model of an organism or community that the file does not name. It holds 3 reactions and 3 genes.

1. O-acetyl-L-homoserine:methanethiol 3-amino-3-carboxypropyltransferase, EC 2.5.1.49
   MTTL + O-Acetyl-L-homoserine -> H+ + L-Methionine + Acetate  (cytosol)
   Genes: CP170812_1_2529 or CP170812_1_2755

2. O-acetyl-L-homoserine:hydrogen sulfide S-(3-amino-3-carboxypropyl)transferase, EC 2.5.1.49
   O-Acetyl-L-homoserine + H2S -> Acetate + Homocysteine  (cytosol)
   Genes: CP170812_1_2529 or CP170812_1_2755

3. O3-acetyl-L-serine:thiosulfate 2-amino-2-carboxyethyltransferase (reducing, L-cysteine-forming), EC 2.5.1.49
   O-Acetyl-L-serine + H2S2O3 + trdrd -> H+ + Acetate + L-Cysteine + Sulfite + trdox  (cytosol)
   Genes: CP170812_1_2529 or CP170812_1_2755 or CP170812_1_2877